Histidine metabolism in Pseudomonas putida KT2440
Subsystem of Putida (Unsaif/metabolic_modelling_advancements), a genome-scale metabolic model of Pseudomonas putida KT2440. It holds 16 reactions and 18 genes.
The model file names no subsystems; reactions are grouped by the subsystem or pathway that their identifiers have in BiGG, VMH, KEGG or MetaCyc, so a group may be only a fragment of its pathway.

- Allantoate + H2O ⇌ (-)-Ureidoglycolate + Urea in the cytosol. Allantoate amidinohydrolase  reversible (EC 3.5.3.4), no gene assigned.
- ATP + Alpha-D-Ribose 5-phosphate ⇌ AMP + H+ + 5-Phospho-alpha-D-ribose 1-diphosphate in the cytosol. Phosphoribosylpyrophosphate synthetase (EC 2.7.6.1), encoded by NP_742883.1 or NP_744888.1.
- ATP + 5-Phospho-alpha-D-ribose 1-diphosphate → Diphosphate + 1-(5-Phosphoribosyl)-ATP in the cytosol. ATP phosphoribosyltransferase (EC 2.4.2.17), encoded by NP_743126.1.
- H2O + 1-(5-Phosphoribosyl)-ATP → H+ + Diphosphate + 1-(5-Phosphoribosyl)-AMP in the cytosol. Phosphoribosyl-ATP pyrophosphatase (EC 3.6.1.31), encoded by NP_747116.1.
- H2O + 1-(5-Phosphoribosyl)-AMP → 1-(5-Phosphoribosyl)-5-[(5-phosphoribosylamino)methylideneamino]imidazole-4-carboxamide in the cytosol. Phosphoribosyl-AMP cyclohydrolase (EC 3.5.4.19), encoded by NP_747115.1.
- 1-(5-Phosphoribosyl)-5-[(5-phosphoribosylamino)methylideneamino]imidazole-4-carboxamide ⇌ 5-[(5-phospho-1-deoxyribulos-1-ylamino)methylideneamino]-1-(5-phosphoribosyl)imidazole-4-carboxamide in the cytosol. 1-(5-phosphoribosyl)-5-[(5-phosphoribosylamino)methylideneamino)imidazole-4-carboxamide isomerase (EC 5.3.1.16), encoded by NP_742459.1.
- L-Glutamine + 5-[(5-phospho-1-deoxyribulos-1-ylamino)methylideneamino]-1-(5-phosphoribosyl)imidazole-4-carboxamide → 5-Amino-1-(5-Phospho-D-ribosyl)imidazole-4-carboxamide + D-erythro-1-(Imidazol-4-yl)glycerol 3-phosphate + L-Glutamate + H+ in the cytosol. Imidazole-glycerol-3-phosphate synthase (EC 4.1.3.-), encoded by NP_742457.1 and NP_742460.1.
- D-erythro-1-(Imidazol-4-yl)glycerol 3-phosphate → H2O + 3-(Imidazol-4-yl)-2-oxopropyl phosphate in the cytosol. Imidazoleglycerol-phosphate dehydratase (EC 4.2.1.19), encoded by NP_742456.1.
- L-Glutamate + 3-(Imidazol-4-yl)-2-oxopropyl phosphate → 2-Oxoglutarate + L-Histidinol phosphate in the cytosol. Histidinol-phosphate transaminase (EC 2.6.1.9), encoded by NP_743128.1.
- H2O + L-Histidinol phosphate → L-Histidinol + Phosphate in the cytosol. Histidinol-phosphatase (EC 3.1.3.15), encoded by NP_742229.1.
- H2O + L-Histidinol + 2 Nicotinamide adenine dinucleotide → 3 H+ + L-Histidine + 2 Nicotinamide adenine dinucleotide - reduced in the cytosol. Histidinol dehydrogenase (EC 1.1.1.23), encoded by NP_743127.1.
- L-Histidine → Ammonium + Urocanate in the cytosol. Histidase r (EC 4.3.1.3), encoded by NP_747133.1.
- H2O + Urocanate → 4-Imidazolone-5-propanoate in the cytosol. Urocanase (EC 4.2.1.49), encoded by NP_747134.1.
- H2O + 4-Imidazolone-5-propanoate → H+ + N-Formimidoyl-L-glutamate in the cytosol. Imidazolonepropionase (EC 3.5.2.7), encoded by NP_745338.1 or NP_747131.1.
- 2 H+ + H2O + N-Formimidoyl-L-glutamate → Ammonia + N-Formyl-L-glutamate in the cytosol. FORGLUIH (EC 3.5.3.13), encoded by NP_747137.1.
- H2O + N-Formyl-L-glutamate → Formate + L-Glutamate + 2 H+ in the cytosol. N-Formyl-L-glutamate amidohydrolase (EC 3.5.1.68), encoded by NP_747130.1.

Genes: NP_743126.1, NP_747137.1, NP_747133.1, NP_743127.1, NP_742229.1, NP_743128.1, NP_742457.1, NP_742460.1, NP_742456.1, NP_745338.1, NP_747131.1, NP_747130.1, NP_747115.1, NP_747116.1, NP_742459.1, NP_742883.1, NP_744888.1, NP_747134.1